908337.3 (emmamglass/ProbioticsAndWomensHealth): Inositol phosphate metabolism
Organism: Eremococcus coleocola ACS-139-V-Col8
4 reactions and 6 genes.
The model file names no subsystems; reactions are grouped by the subsystem or pathway that their identifiers have in BiGG, VMH, KEGG or MetaCyc, so a group may be only a fragment of its pathway.
Gene identifiers with a prefix, such as abae:CL176_00475, appear to be sequence matches in KEGG and can belong to other species.

- DKHP ⇌ 3-Oxopropanoate + Glycerone-phosphate in the cytosol. 2-Deoxy-5-Keto-D-Gluconic Acid 6-Phosphate Dihydroxyacetone Phosphate-Lyase (EC 4.1.2.29), encoded by abae:CL176_00475.
- scyllo-Inositol + NADP ⇌ 2-Inosose + NADPH + H+ in the cytosol. scyllo-inositol:NADP+ oxidoreductase (EC 1.1.1.-, 1.1.1.371), encoded by cbv:U729_1677 or dfe:Dfer_4956 or bson:S101395_04022 or bck:BCO26_0922.
- Inositol 1-phosphate + H2O → L-Inositol + Phosphate in the cytosol. 1D-myo-Inositol 1-phosphate phosphohydrolase (EC 3.1.3.25), encoded by adc:FOC79_09410.
- Inositol 4-phosphate + H2O → Phosphate + L-Inositol in the cytosol. 1D-myo-Inositol 4-phosphate phosphohydrolase (EC 3.1.3.25), encoded by adc:FOC79_09410.

Genes: abae:CL176_00475, cbv:U729_1677, dfe:Dfer_4956, bson:S101395_04022, bck:BCO26_0922, adc:FOC79_09410